filtered-Reactions.tbl (DriesClose/Validation-PaRMMoSaHN): homocysteine and cysteine interconversion
Organism: an organism or community that the file does not name
20 reactions and 5 genes.

- H2O + L-Cystine <-> Pyruvate + NH3 + Thiocysteine in the cytosol. L-Cystine L-Cysteine-lyase (deaminating) (EC 4.4.1.1, 4.2.1.15), encoded by EGBHEG_14115 or EGBHEG_16955 or EGBHEG_23870 or EGBHEG_23875 or EGBHEG_25975.
- H2O + Selenomethionine <-> NH3 + 2-Oxobutyrate + Methaneselenol in the cytosol. Selenomethionine methanethiol-lyase (deaminating) (EC 4.4.1.11), encoded by EGBHEG_14115 or EGBHEG_16955 or EGBHEG_23870 or EGBHEG_23875 or EGBHEG_25975.
- H2O + Selenocystathionine <-> NH3 + 2-Oxobutyrate + Selenocysteine in the cytosol. Selenocystathionine Lysteine-lyase (deaminating) (EC 4.4.1.1, 4.2.1.15), encoded by EGBHEG_23870.
- Selenocysteine + O-Acetylhomoserine <-> H+ + Acetate + Selenocystathionine in the cytosol. O-Acetylhomoserine succinate-lyase (adding cysteine) (EC 2.5.1.48), encoded by EGBHEG_14115 or EGBHEG_16955 or EGBHEG_23870 or EGBHEG_23875 or EGBHEG_25975.
- O-Acetyl-L-homoserine + L-Cysteine <-> H+ + Acetate + Cystathionine in the cytosol. O-Acetyl-L-homoserine succinate-lyase (adding cysteine) (EC 2.5.1.48), encoded by EGBHEG_14115 or EGBHEG_16955 or EGBHEG_23870 or EGBHEG_23875 or EGBHEG_25975.
- H2O + Cystathionine -> NH3 + 2-Oxobutyrate + L-Cysteine in the cytosol. L-cystathionine cysteine-lyase (deaminating; 2-oxobutanoate-forming) (EC 4.4.1.1, 4.2.1.15), encoded by EGBHEG_23870.
- H2O + L-Cysteine -> H+ + Pyruvate + NH3 + H2S in the cytosol. L-Cysteine hydrogen-sulfide-lyase (deaminating; pyruvate-forming) (EC 4.4.1.1, 4.2.1.15), encoded by EGBHEG_14115 or EGBHEG_16955 or EGBHEG_23870 or EGBHEG_23875 or EGBHEG_25975.
- H2S + O-Succinyl-L-homoserine <-> Homocysteine + Succinate in the cytosol. O4-succinyl-L-homoserine:hydrogen sulfide S-(3-amino-3-carboxypropyl)transferase (EC 2.5.1.48), encoded by EGBHEG_14115 or EGBHEG_16955 or EGBHEG_23870 or EGBHEG_23875 or EGBHEG_25975.
- H+ + Cystathionine + Succinate <-> L-Cysteine + O-Succinyl-L-homoserine in the cytosol. O-Succinyl-L-homoserine succinate-lyase (adding cysteine) (EC 2.5.1.48), encoded by EGBHEG_14115 or EGBHEG_16955 or EGBHEG_23870 or EGBHEG_23875 or EGBHEG_25975.
- L-Cysteine + O-Succinyl-L-homoserine <-> H+ + Succinate + (2R)-2-azaniumyl-4-{[(2R)-2-azaniumyl-2-carboxylatoethyl]sulfanyl}butanoate in the cytosol. O-Succinyl-L-homoserine succinate-lyase (adding cysteine) (EC 2.5.1.48), encoded by EGBHEG_14115 or EGBHEG_16955 or EGBHEG_23870 or EGBHEG_23875 or EGBHEG_25975.
- Selenocysteine + O-Succinylhomoserine <-> H+ + Succinate + Selenocystathionine in the cytosol. O4-succinyl-L-homoserine:L-selenocysteine Se-(3-amino-3-carboxypropyl)transferase (EC 2.5.1.48), encoded by EGBHEG_14115 or EGBHEG_16955 or EGBHEG_23870 or EGBHEG_23875 or EGBHEG_25975.
- H2O + Selenocystathionine -> Pyruvate + NH3 + Selenohomocysteine in the cytosol. Selenocystathionine L-homocysteine-lyase (deaminating) (EC 4.4.1.13, 4.4.1.6, 4.4.1.8), encoded by EGBHEG_14115 or EGBHEG_16955 or EGBHEG_23875 or EGBHEG_25975.
- Selenocysteine + O-Phosphorylhomoserine <-> Phosphate + H+ + Selenocystathionine in the cytosol. O-phosphorylhomoserine:selenocysteine Se-(3-amino-3-carboxypropyl)transferase (EC 2.5.1.48), encoded by EGBHEG_14115 or EGBHEG_16955 or EGBHEG_23870 or EGBHEG_23875 or EGBHEG_25975.
- H2O + (2R)-2-azaniumyl-4-{[(2R)-2-azaniumyl-2-carboxylatoethyl]sulfanyl}butanoate -> Pyruvate + NH3 + Homocysteine in the cytosol. L-cystathionine L-homocysteine-lyase (deaminating; pyruvate-forming) (EC 4.4.1.13, 4.4.1.6, 4.4.1.8), encoded by EGBHEG_14115 or EGBHEG_16955 or EGBHEG_23875 or EGBHEG_25975.
- MTTL + O-Succinyl-L-homoserine -> H+ + L-Methionine + Succinate in the cytosol. O-succinylhomoserine lyase (methanethiol) (EC 2.5.1.48), encoded by EGBHEG_14115 or EGBHEG_16955 or EGBHEG_23870 or EGBHEG_23875 or EGBHEG_25975.
- H2O + Cystathionine -> Pyruvate + NH3 + Homocysteine in the cytosol. Cystathionine L-homocysteine-lyase (deaminating) (EC 4.4.1.13, 4.4.1.6, 4.4.1.8), encoded by EGBHEG_14115 or EGBHEG_16955 or EGBHEG_23875 or EGBHEG_25975.
- O-Phospho-L-homoserine + Selenocysteine -> Phosphate + Selenocystathionine in the cytosol. O-phosphorylhomoserine:selenocysteine Se-(3-amino-3-carboxypropyl)transferase (EC 2.5.1.48), encoded by EGBHEG_14115 or EGBHEG_16955 or EGBHEG_23870 or EGBHEG_23875 or EGBHEG_25975.
- H2O + H+ + S-Alkyl-L-cysteine -> Pyruvate + NH3 + Alkyl thiol in the cytosol. S-Alkyl-L-cysteine alkylthiol-lyase (deaminating) (EC 4.4.1.13, 4.4.1.6, 4.4.1.8), encoded by EGBHEG_14115 or EGBHEG_16955 or EGBHEG_23875 or EGBHEG_25975.
- H2O + H+ + S-Aryl-L-cysteine -> Pyruvate + NH3 + RSH in the cytosol. RS-CH2-CH(NH3+)COO- thiol-lyase (deaminating) (EC 4.4.1.13, 4.4.1.6, 4.4.1.8), encoded by EGBHEG_14115 or EGBHEG_16955 or EGBHEG_23875 or EGBHEG_25975.
- H2O + 2-Aminobut-2-enoate -> NH3 + 2-Oxobutyrate in the cytosol. 2-Aminobut-2-enoate aminohydrolase (spontaneous) (EC 4.4.1.2), encoded by EGBHEG_14115 or EGBHEG_16955 or EGBHEG_23870 or EGBHEG_23875 or EGBHEG_25975.